Ether lipid metabolism - Enterobacter cloacae subsp. cloacae ATCC 13047
KEGG pathway enc00565
Organism: Enterobacter cloacae subsp. cloacae ATCC 13047 (Prokaryotes > Bacteria > Enterobacteria > Enterobacter)
The steps and any description are KEGG's general ones. This genome's genes are matched to them by orthology.
Class: Metabolism > Lipid metabolism

[Reactions]
O-1-Alk-1-enyl-2-acyl-sn-glycero-3-phosphoethanolamine => 1-(1-Alkenyl)-sn-glycero-3-phosphoethanolamine. O-1-Alk-1-enyl-2-acyl-sn-glycero-3-phosphoethanolamine + H2O <=> 1-(1-Alkenyl)-sn-glycero-3-phosphoethanolamine + Carboxylate (R07379, EC 3.1.1.4). Catalysed by phospholipase A1/A2: ECL_04974.
1-Radyl-2-acyl-sn-glycero-3-phosphocholine => 1-Organyl-2-lyso-sn-glycero-3-phosphocholine. 1-Radyl-2-acyl-sn-glycero-3-phosphocholine + H2O <=> 1-Organyl-2-lyso-sn-glycero-3-phosphocholine + Carboxylate (R07387, EC 3.1.1.4). Catalysed by phospholipase A1/A2: ECL_04974.
